AGORA2 Salmonella enterica subsp enterica serovar Newport str CVM 19449: Others
Organism: Salmonella enterica subsp enterica serovar Newport str CVM 19449
7 reactions and 10 genes.

- L-Carnitinyl-CoA ⇌ crotonobetainyl-CoA + Water in the cytosol. Carnityl-CoA dehydratse (EC 4.2.1.149), encoded by WP_000004385.1 or SEEN449_RS29425.
- 2,3-Dihydroxybenzoate + ATP + proton → (2,3-Dihydroxybenzoyl)adenylate + Diphosphate in the cytosol. 2,3-dihydroxybenzoate adenylate synthase (EC 2.7.7.58), encoded by SEEN449_RS31615.
- L-Arginyl-Protein + Water + proton ⇌ Ammonium + Protein L-citrulline in the cytosol. Protein arginine iminohydrolase, encoded by SEEN449_RS35585.
- Nicotinamide adenine dinucleotide phosphate + Protein dithiol ⇌ proton + Nicotinamide adenine dinucleotide phosphate - reduced + Protein disulfide in the cytosol. NADPH protein-disulfide oxidoreductase, encoded by SEEN449_RS40600.
- Ubiquinone-8 + Tricarballylate → cis-Aconitate + Ubiquinol-8 in the cytosol. Tricarballylate oxidase, encoded by SEEN449_RS28840 and SEEN449_RS28845.
- ATP + Dephospho-CoA + proton ⇌ Adenine + 2-(5-triphosphoribosyl)-3-dephospho-CoA in the cytosol. triphosphoribosyl-dephospho-CoA synthase, encoded by SEEN449_RS32065 or WP_000706208.1.
- Water + Peptide-L-methionine + Oxidized thioredoxin ⇌ Peptide-L-methionine (R)-S-oxide + Reduced thioredoxin in the cytosol. Peptide-methionine thioredoxin-disulfide S-oxidoreductase, encoded by SEEN449_RS44340.

Genes: WP_000004385.1, SEEN449_RS29425, SEEN449_RS31615, SEEN449_RS35585, SEEN449_RS40600, SEEN449_RS28840, SEEN449_RS28845, SEEN449_RS32065, WP_000706208.1, SEEN449_RS44340